A KEGG organism pathway
Organism: Neisseria meningitidis H44/76 (serogroup B) (Prokaryotes > Bacteria > Betaproteobacteria > Neisseria)
Genes are placed on KEGG's reference pathway by orthology. The organism may not use every step.

Genes:
rnc (NMBH4476_1502): ribonuclease III [K03685; EC 3.1.26.3]
NMBH4476_1806: oligoribonuclease [K13288; EC 3.1.-.-]

The pathway described above: Ribosome biogenesis in eukaryotes - Neisseria meningitidis H44/76 (serogroup B)
KEGG pathway nmh03008
Class: Genetic Information Processing > Translation
